model_Enovogranatense_root (Grupo-de-Diseno-de-Productos-y-Procesos/GEMs-E.-novogranatense), a genome-scale metabolic model of an organism or community that the file does not name: subsystems with one or two reactions
The model file names no subsystems; reactions are grouped by the subsystem or pathway that their identifiers have in BiGG, VMH, KEGG or MetaCyc, so a group may be only a fragment of its pathway.

pyruvate fermentation to ethanol II
- Pyruvate + H+ ⇌ CO2 + Acetaldehyde in the cytosol. Pyruvate carboxy-lyase (EC 4.1.1.1), encoded by KAJ8761121.1 or KAJ8898980.1.

superpathway of chorismate metabolism
- H2O + GTP ⇌ Formate + H+ + 7,8-Dihydroneopterin 3'-triphosphate in the cytosol. GTP 7,8-8,9-dihydrolase (EC 3.5.4.16), encoded by KAJ8749280.1 or KAJ8899302.1.

S-methyl-L-methionine cycle
- S-Adenosyl-L-methionine + L-Methionine ⇌ S-Adenosyl-homocysteine + S-Methyl-L-methionine in the cytosol. S-Adenosyl-L-methionine:L-methionine S-methyltransferase (EC 2.1.1.12), encoded by KAJ8755646.1.

L-valine degradation I
- NAD + CoA + 3-Methyl-2-oxobutanoate ⇌ NADH + CO2 + Isobutyryl-CoA in the d0. 3-Methyl-2-oxobutanoate:NAD+ oxidoreductase (EC 1.2.1.25), no gene assigned.
- NAD + CoA + 3-Methyl-2-oxobutanoate ⇌ NADH + CO2 + Isobutyryl-CoA in the m0. 3-Methyl-2-oxobutanoate:NAD+ oxidoreductase (EC 1.2.1.25), no gene assigned.

Fatty acid elongation
- H2O + Palmitoyl-CoA ⇌ CoA + H+ + Palmitate in the compartment x0. Palmitoyl-CoA hydrolase (EC 3.1.2.22, 3.1.2.2), encoded by KAJ8774391.1 or KAJ8763437.1 or KAJ8748837.1 or KAJ8748891.1 or KAJ8763556.1 or KAJ8774400.1 or KAJ8900490.1 or KAJ8754398.1 or KAJ8748124.1.

Amino sugar and nucleotide sugar metabolism
- H+ + UDPglucuronate ⇌ CO2 + UDP-apiose in the cytosol. rxn01009 (EC 4.1.1.-), encoded by KAJ8898980.1.
- PPi + UDPgalacturonate ⇌ UTP + D-Galacturonate 1-phosphate in the cytosol. UTP:1-Phospho-alpha-D-galacturonate uridylyltransferase (EC 2.7.7.-), encoded by KAJ8747114.1.

L-leucine degradation I
- NAD + CoA + 4MOP ⇌ NADH + CO2 + Isovaleryl-CoA in the d0. 4-Methyl-2-oxopentanoate:NAD+ oxidoreductase (EC 1.2.1.25), no gene assigned.
- NAD + CoA + 4MOP ⇌ NADH + CO2 + Isovaleryl-CoA in the m0. 4-Methyl-2-oxopentanoate:NAD+ oxidoreductase (EC 1.2.1.25), no gene assigned.

N-glucosylnicotinate metabolism
- UDP-glucose + H+ + Niacin ⇌ UDP + N-Glucosylnicotinate in the cytosol. UDPglucose:nicotinate N-glucosyltransferase (EC 2.4.1.196), no gene assigned.

Synthesis and degradation of ketone bodies
- CoA + H+ + HMG-CoA ⇌ H2O + Acetyl-CoA + Acetoacetyl-CoA in the cytosol. (S)-3-Hydroxy-3-methylglutaryl-CoA acetoacetyl-CoA-lyase (EC 2.3.3.10, 4.1.3.5), encoded by KAJ8766155.1 or KAJ8767645.1.

L-lysine biosynthesis I
- Pyruvate + L-Aspartate4-semialdehyde ⇌ 2 H2O + H+ + Dihydrodipicolinate in the d0. L-Aspartate-4-semialdehyde hydro-lyase (adding pyruvate and (EC 4.2.1.52), no gene assigned.

beta-Alanine metabolism
- ATP + beta-Alanine + Pantoate ⇌ PPi + AMP + 2 H+ + PAN in the cytosol. (R)-Pantoate:beta-alanine ligase (AMP-forming) (EC 6.3.2.1), encoded by KAJ8749491.1 or KAJ8899245.1 or KAJ8899254.1.

superpathway of cytosolic glycolysis (plants), pyruvate dehydrogenase and TCA cycle
- NAD + CoA + 2-Oxoglutarate ⇌ NADH + CO2 + Succinyl-CoA in the m0. 2-Oxogluterate dehydrogenase (EC 2.3.1.61, 1.8.1.4, 1.2.4.2), encoded by KAJ8760322.1 or KAJ8754668.1 or KAJ8766547.1 or KAJ8760315.1 or KAJ8766332.1 or KAJ8772725.1 or KAJ8767486.1 or KAJ8760490.1 or KAJ8767474.1.

ATP biosynthesis
- ADP [m0] + Phosphate [m0] + 4 H+ [cytosol] ⇌ H2O [m0] + ATP [m0] + 3 H+ [m0]. ATP synthase (four protons for one ATP) (periplasm) (EC 3.6.3.14, 7.1.2.2), encoded by KAJ8770229.1 or KAJ8752779.1 or KAJ8770230.1 or KAJ8746981.1 or KAJ8770832.1 or KAJ8746865.1 or KAJ8758517.1 or KAJ8772112.1 or KAJ8747722.1 or KAJ8760149.1 or KAJ8770045.1 or KAJ8771909.1 or KAJ8770845.1 or KAJ8770866.1 or KAJ8770208.1 or KAJ8770228.1 or KAJ8746942.1 or KAJ8899416.1 or KAJ8770886.1 or KAJ8753692.1 or KAJ8770868.1 or KAJ8771464.1 or KAJ8746945.1.

Inorganic Ion Transport and Metabolism
- H+ [cytosol] + 2 Cl- [extracellular space] ⇌ H+ [extracellular space] + 2 Cl- [cytosol]. chloride transport out via proton antiport (2:1) (periplasm), no gene assigned.

superpathway of histidine, purine, and pyrimidine biosynthesis
- S-Dihydroorotate + Ubiquinone-8 ⇌ Orotate + Ubiquinol-8 in the m0. dihydoorotic acid dehydrogenase (quinone8) (EC 1.3.3.1, 1.3.5.2), encoded by KAJ8759329.1.

sporopollenin precursors biosynthesis
- H2O + Lauroyl-CoA ⇌ CoA + H+ + ddca in the compartment x0. fatty-acid-CoA thioesterase (dodecanoate) (EC 3.1.2.2), encoded by KAJ8748891.1 or KAJ8900490.1.

Biosynthesis of unsaturated fatty acids
- H2O + strcoa ⇌ CoA + H+ + ocdca in the compartment x0. fatty-acid-CoA thioesterase (octadecanoate) (EC 3.1.2.2), encoded by KAJ8748891.1 or KAJ8900490.1.
- Stearoyl-CoA + 2 Phytol + O2 + 2 H+ → Oleoyl-CoA + 2 Maleate + 2 H2O in the r0. Stearoyl-CoA desaturase (Δ9) (EC 1.14.19.1), encoded by KAJ8755899.1. Closed in the default model.

glycerol-3-phosphate to cytochrome bo oxidase electron transfer
- Ubiquinone-8 + Glycerol-3-phosphate ⇌ Glycerone-phosphate + Ubiquinol-8 in the m0. glycerol-3-phosphate dehydrogenase (ubiquinone-8) (EC 1.1.5.3, 1.1.99.5), encoded by KAJ8766056.1 or KAJ8759189.1.

Transport, Inner Membrane
- H2S [cytosol] ⇌ H2S [d0]. h2s transport (periplasm), no gene assigned.
- H2S [cytosol] ⇌ H2S [m0]. h2s transport (periplasm), no gene assigned.

L-methionine salvage from L-homocysteine
- Homocysteine + S-Methyl-L-methionine ⇌ 2 L-Methionine + H+ in the cytosol. Homocysteine Methyltransferase (EC 2.1.1.10), encoded by KAJ8748291.1 or KAJ8749456.1 or KAJ8765826.1 or KAJ8774585.1 or KAJ8774630.1.

Transport, periplasmatic
- Palmitate [cytosol] ⇌ Palmitate [d0]. HDCAtexi, no gene assigned.

Transport, Outer Membrane
- ocdca [cytosol] ⇌ ocdca [d0]. OCDCAtexi, no gene assigned.

aerobic respiration I (cytochrome c)
- Succinate + Ubiquinone-8 ⇌ Fumarate + Ubiquinol-8 in the m0. succinate dehydrogenase (irreversible) (EC 1.3.99.1, 1.3.5.1), encoded by KAJ8770792.1 or KAJ8764488.1 or KAJ8750168.1 or KAJ8767999.1.

D-Alanine metabolism
- Pyruvate [cytosol] + H+ [cytosol] ⇌ Pyruvate [m0] + H+ [m0]. pyruvate mitochondrial transport via proton symport, no gene assigned.

Galactose metabolism
- ATP + alpha-D-Galactose ⇌ ADP + H+ + D-Galactose 1-phosphate in the m0. ATP:D-galactose 1-phosphotransferase (EC 2.7.1.6), encoded by KAJ8748480.1 or KAJ8754158.1 or KAJ8760101.1 or KAJ8762909.1 or KAJ8765362.1 or KAJ8767237.1 or KAJ8767503.1 or KAJ8768171.1 or KAJ8769219.1 or KAJ8769807.1 or KAJ8770367.1 or KAJ8770439.1 or KAJ8773381.1 or KAJ8773918.1 or KAJ8899758.1.

Ascorbate and aldarate metabolism
- O2 + L-Inositol ⇌ H2O + H+ + beta-D-Glucuronic acid in the cytosol. MOO (EC 1.13.99.1), encoded by KAJ8756022.1 or KAJ8766711.1.
- O2 + L-Inositol ⇌ H2O + H+ + beta-D-Glucuronic acid in the n0. MOO (EC 1.13.99.1), encoded by KAJ8756022.1 or KAJ8766711.1.

Fructose and mannose metabolism
- PPi + 6-O-phosphonato-beta-D-fructofuranose ⇌ Phosphate + H+ + 1,6-di-O-phosphonato-beta-D-fructofuranose in the cytosol. 6-phosphofructokinase (pyrophosphate) (EC 2.7.1.90), encoded by KAJ8759940.1 or KAJ8761255.1 or KAJ8762375.1 or KAJ8772544.1.
- PPi + 6-O-phosphonato-beta-D-fructofuranose ⇌ Phosphate + H+ + 1,6-di-O-phosphonato-beta-D-fructofuranose in the d0. 6-phosphofructokinase (pyrophosphate) (EC 2.7.1.90), encoded by KAJ8759940.1 or KAJ8761255.1 or KAJ8762375.1 or KAJ8772544.1.

biotin biosynthesis I
- 2 S-Adenosyl-L-methionine + L-Cysteine + Dethiobiotin ⇌ L-Alanine + 2 L-Methionine + BIOT + 2 5'-Deoxyadenosine in the cytosol. bioB (EC 2.8.1.6), encoded by KAJ8755132.1.
- 2 S-Adenosyl-L-methionine + L-Cysteine + Dethiobiotin ⇌ L-Alanine + 2 L-Methionine + BIOT + 2 5'-Deoxyadenosine in the m0. bioB (EC 2.8.1.6), encoded by KAJ8755132.1.

L-isoleucine degradation I
- NAD + CoA + 3MOP ⇌ NADH + CO2 + 2-Methylbutyryl-CoA in the d0. 2KETO-3METHYLVALERATE-RXN.c (EC 1.2.1.-, 1.2.1.25), encoded by KAJ8759033.1.
- NAD + CoA + 3MOP ⇌ NADH + CO2 + 2-Methylbutyryl-CoA in the m0. 2KETO-3METHYLVALERATE-RXN.c (EC 1.2.1.-, 1.2.1.25), encoded by KAJ8759033.1.

superpathway of purine nucleotides de novo biosynthesis II
- H2O + dADP + Ox-Thioredoxin ⇌ ADP + 2 H+ + Red-Thioredoxin in the cytosol. ADPREDUCT-RXN (EC 1.17.4.1), encoded by KAJ8747564.1 or KAJ8748646.1 or KAJ8750297.1 or KAJ8752267.1 or KAJ8752311.1 or KAJ8752362.1 or KAJ8758827.1 or KAJ8758854.1 or KAJ8762761.1 or KAJ8765542.1 or KAJ8766326.1 or KAJ8768297.1 or KAJ8769590.1.
- H2O + dGDP + Ox-Thioredoxin ⇌ GDP + 2 H+ + Red-Thioredoxin in the cytosol. GDPREDUCT-RXN (EC 1.17.4.1), encoded by KAJ8747564.1 or KAJ8748646.1 or KAJ8750297.1 or KAJ8752267.1 or KAJ8752311.1 or KAJ8752362.1 or KAJ8758827.1 or KAJ8758854.1 or KAJ8762761.1 or KAJ8765542.1 or KAJ8766326.1 or KAJ8768297.1 or KAJ8769590.1.

pyrimidine deoxyribonucleotides de novo biosynthesis III
- H2O + dCDP + Ox-Thioredoxin ⇌ 2 H+ + CDP + Red-Thioredoxin in the cytosol. CDPREDUCT-RXN (EC 1.17.4.1), encoded by KAJ8747564.1 or KAJ8748646.1 or KAJ8750297.1 or KAJ8752267.1 or KAJ8752311.1 or KAJ8752362.1 or KAJ8758827.1 or KAJ8758854.1 or KAJ8762761.1 or KAJ8765542.1 or KAJ8766326.1 or KAJ8768297.1 or KAJ8769590.1.
- H2O + dUDP + Ox-Thioredoxin ⇌ UDP + 2 H+ + Red-Thioredoxin in the cytosol. UDPREDUCT-RXN (EC 1.17.4.1), encoded by KAJ8747564.1 or KAJ8748646.1 or KAJ8750297.1 or KAJ8752267.1 or KAJ8752311.1 or KAJ8752362.1 or KAJ8758827.1 or KAJ8758854.1 or KAJ8762761.1 or KAJ8765542.1 or KAJ8766326.1 or KAJ8768297.1 or KAJ8769590.1.

L-methionine biosynthesis II (plants)
- L-Cysteine + O-Phospho-L-homoserine ⇌ Phosphate + (2R)-2-azaniumyl-4-{[(2R)-2-azaniumyl-2-carboxylatoethyl]sulfanyl}butanoate in the cytosol. CYSPH-RXN (EC 2.5.1.-), encoded by KAJ8750824.1.
- L-Cysteine + O-Phospho-L-homoserine ⇌ Phosphate + (2R)-2-azaniumyl-4-{[(2R)-2-azaniumyl-2-carboxylatoethyl]sulfanyl}butanoate in the d0. CYSPH-RXN (EC 2.5.1.-), encoded by KAJ8750824.1.

nitrate reduction II (assimilatory)
- 2 H2O + NH3 + 6 Oxidized-ferredoxins ⇌ 8 H+ + Nitrite + 6 Reduced-ferredoxins in the d0. ammonia:ferredoxin oxidoreductase (EC 1.7.7.1), encoded by KAJ8763451.1.

superpathway of ammonia assimilation (plants)
- 2 L-Glutamate + 2 Oxidized-ferredoxins → 2-Oxoglutarate + L-Glutamine + 2 H+ + 2 Reduced-ferredoxins in the d0. L-glutamate:ferredoxin oxidoreductase (transaminating) (EC 1.4.7.1), encoded by KAJ8759994.1.
- 2 L-Glutamate + 2 Oxidized-ferredoxins ⇌ 2-Oxoglutarate + L-Glutamine + 2 H+ + 2 Reduced-ferredoxins in the m0. L-glutamate:ferredoxin oxidoreductase (transaminating) (EC 1.4.7.1), encoded by KAJ8759994.1.

mannitol degradation II
- ATP + MANNOSE ⇌ ADP + H+ + D-mannose-6-phosphate in the m0. ATP:D-mannose 6-phosphotransferase (EC 2.7.1.7), encoded by KAJ8755689.1 or KAJ8759906.1 or KAJ8760263.1 or KAJ8765629.1 or KAJ8765932.1 or KAJ8771934.1 or KAJ8774949.1.

mixed acid fermentation
- Phosphoenolpyruvate + H2CO3 → Phosphate + Oxaloacetate in the cytosol. PEP carboxylase (EC 4.1.1.31), encoded by KAJ8753469.1 or KAJ8754578.1 or KAJ8761087.1 or KAJ8761447.1 or KAJ8774671.1.

pyridoxal 5'-phosphate biosynthesis II
- L-Glutamine + ribose-5-phosphate + Glyceraldehyde3-phosphate ⇌ 3 H2O + Phosphate + Pyridoxal phosphate + L-Glutamate + H+ in the cytosol. D-ribose 5-phosphate,D-glyceraldehyde 3-phosphate pyridoxal 5'-phosphate-lyase (EC 4.3.3.6), encoded by KAJ8749725.1 or KAJ8751533.1 or KAJ8753805.1 or KAJ8755939.1 or KAJ8898944.1.
- L-Glutamine + ribose-5-phosphate + Glyceraldehyde3-phosphate ⇌ 3 H2O + Phosphate + Pyridoxal phosphate + L-Glutamate + H+ in the n0. D-ribose 5-phosphate,D-glyceraldehyde 3-phosphate pyridoxal 5'-phosphate-lyase (EC 4.3.3.6), encoded by KAJ8749725.1 or KAJ8751533.1 or KAJ8753805.1 or KAJ8755939.1 or KAJ8898944.1.

NADH repair
- (6R)-6-beta-hydroxy-1,4,5,6-tetrahydronicotinamide-adenine dinucleotide ⇌ (6S)-6-beta-Hydroxy-1,4,5,6-tetrahydronicotinamide-adenine dinucleotide in the d0. (6R)-6beta-hydroxy-1,4,5,6-tetrahydronicotinamide-adenine-dinucleotide 6-epimerase (EC 5.1.99.6, 5.1.99.-), encoded by KAJ8762524.1.

NADPH repair (prokaryotes)
- H+ + (6R)-6beta-Hydroxy-1,4,5,6-tetrahydronicotinamide-adenine dinucleotide phosphate ⇌ (6S)-6-beta-Hydroxy-1,4,5,6-tetrahydronicotinamide-adenine dinucleotide 2'-phosphate in the d0. (6R)-6beta-hydroxy-1,4,5,6-tetrahydronicotinamide-adenine-dinucleotide-phosphate 6-epimerase (EC 5.1.99.6, 5.1.99.-), encoded by KAJ8762524.1.

plastoquinol-9 biosynthesis I
- S-Adenosyl-L-methionine + 2-Methyl-6-solanyl-1,4-benzoquinol ⇌ S-Adenosyl-homocysteine + H+ + Plastoquinol-9 in the d0. RXN-2762 (EC 2.1.1.-), encoded by KAJ8754863.1.

UDP-beta-L-arabinose biosynthesis II (from beta-L-arabinose)
- UTP + beta-L-Arabinose 1-phosphate ⇌ PPi + UDP-L-ARABINOSE in the cytosol. RXN-7401 (EC 2.7.7.37), no gene assigned.

phylloquinol biosynthesis
- 2 H+ + 1-4-Dihydroxy-2-naphthoate + Phytyl diphosphate ⇌ CO2 + PPi + 2-[(2E,7R,11R)-3,7,11,15-tetramethylhexadec-2-en-1-yl]naphthalene-1,4-diol in the d0. RXN-7568 (EC 2.5.1.-), encoded by KAJ8750824.1.
- S-Adenosyl-L-methionine + 2-[(2E,7R,11R)-3,7,11,15-tetramethylhexadec-2-en-1-yl]naphthalene-1,4-diol ⇌ S-Adenosyl-homocysteine + 3 H+ + Phytonadiol in the d0. RXN-7569 (EC 2.1.1.329), encoded by KAJ8759020.1.

luteolin biosynthesis
- NADPH + O2 + H+ + 4',5,7-trihydroxyflavan-4-one ⇌ H2O + NADP + Eriodictyol in the cytosol. RXN-7652 (EC 1.14.13.21), encoded by KAJ8752741.1 or KAJ8773149.1.

pyridine nucleotide cycling (plants)
- H+ + Niacin + D-ribulose 1-phosphate ⇌ Phosphate + Nicotinate D-ribonucleoside in the cytosol. RXN-8442 (EC 2.4.2.-), no gene assigned.

cutin biosynthesis
- NADP + 16-Hydroxypalmitate ⇌ NADPH + H+ + 16-Oxo-palmitate in the cytosol. RXN-9802 (EC 1.1.1.-), encoded by KAJ8899648.1.
- H2O + NADP + 16-Oxo-palmitate ⇌ NADPH + 2 H+ + 1,16-hexadecanedioate in the cytosol. RXN-9803 (EC 1.2.1.-), encoded by KAJ8759033.1.

molybdenum cofactor biosynthesis
- L-Cysteine + -Cys- ⇌ L-Alanine + 3-disulfanylalanine residue in the d0. IscS (EC 2.8.1.7), encoded by KAJ8765455.1.

methylerythritol phosphate pathway II
- H2O + 1-Hydroxy-2-methyl-2-butenyl 4-diphosphate + 2 Oxidized-ferredoxins ⇌ 2 H+ + 2-C-methyl-D-erythritol2-4-cyclodiphosphate + 2 Reduced-ferredoxins in the d0. (E)-4-hydroxy-3-methylbut-2-en-1-yl-diphosphate:oxidized ferredoxin oxidoreductase (EC 1.17.7.1), encoded by KAJ8751581.1 or KAJ8768656.1.

thiazole biosynthesis III (eukaryotes)
- NAD + Glycine + L-Cysteine ⇌ 3 H2O + L-Alanine + Nicotinamide + 2-carboxylate-4-methyl-5-beta-(ethyl adenosine 5-diphosphate) thiazole in the d0. RXNQT-4300, no gene assigned.
- H2O + 2-carboxylate-4-methyl-5-beta-(ethyl adenosine 5-diphosphate) thiazole ⇌ CO2 + AMP + H+ + 4-Methyl-5--2-phosphoethyl-thiazole in the d0. RXNQT-4301, no gene assigned.

assimilatory sulfate reduction II
- 3 H2O + H2S + 6 Oxidized-ferredoxins ⇌ 6 H+ + Sulfite + 6 Reduced-ferredoxins in the cytosol. SULFITE-REDUCTASE-FERREDOXIN-RXN (EC 1.8.7.1), encoded by KAJ8751218.1.
- 3 H2O + H2S + 6 Oxidized-ferredoxins ⇌ 6 H+ + Sulfite + 6 Reduced-ferredoxins in the d0. SULFITE-REDUCTASE-FERREDOXIN-RXN (EC 1.8.7.1), encoded by KAJ8751218.1.

ribose phosphorylation
- ATP + beta-D-Ribofuranose ⇌ ADP + H+ + ribose-5-phosphate in the cytosol. ATP:D-ribose 5-phosphotransferase (EC 2.7.1.15), encoded by KAJ8760345.1 or KAJ8767814.1.
- ATP + beta-D-Ribofuranose ⇌ ADP + H+ + ribose-5-phosphate in the d0. ATP:D-ribose 5-phosphotransferase (EC 2.7.1.15), encoded by KAJ8760345.1 or KAJ8767814.1.

sucrose degradation II (sucrose synthase)
- UDP-glucose + FRUCTOSE ⇌ UDP + Sucrose in the cytosol. NDP-glucose:D-fructose 2-alpha-D-glucosyltransferase (EC 2.4.1.13), encoded by KAJ8750806.1 or KAJ8752187.1 or KAJ8752468.1 or KAJ8767318.1 or KAJ8767350.1 or KAJ8899084.1.
- UDP-glucose + FRUCTOSE ⇌ UDP + Sucrose in the d0. NDP-glucose:D-fructose 2-alpha-D-glucosyltransferase (EC 2.4.1.13), encoded by KAJ8750806.1 or KAJ8752187.1 or KAJ8752468.1 or KAJ8767318.1 or KAJ8767350.1 or KAJ8899084.1.

5'-deoxyadenosine degradation I
- Phosphate + H+ + 5'-Deoxyadenosine ⇌ Adenine + 5-Deoxyribose-1-phosphate in the cytosol. dad-5-p, no gene assigned.

Biomass and maintenance functions
- ATP + H2O → ADP + Phosphate + H+ in the cytosol. ATP maintenance (EC 3.6.1.15, 3.6.1.3, 3.6.1.5), no gene assigned.

Linoleic acid metabolism
- Oleoyl-CoA + 2 Phytol + O2 + 2 H+ → Linoleoyl-CoA + 2 Maleate + 2 H2O in the r0. Oleoyl-CoA Δ12 desaturase (FAD2) (EC 1.14.19.6), no gene assigned. Closed in the default model.
- O2 + Styrylcarbinol → 13(S)-HPODE in the compartment p0. 13-LOX (linoleate) (EC 1.13.11.12), no gene assigned.

Streptomycin biosynthesis
- 2-Oxoadipate + L-Tryptophan → 5-Methyl-H4MPT + CMP in the r0. Phosphatidylserine synthase (PSS; CDP-DAG route) (EC 2.7.8.8), no gene assigned.

alpha-Linolenic acid metabolism
- Acylcholine + NADP → OPC-8:0 + NADPH in the m0. OPDA reductase (OPR3) (EC 1.3.1.42), no gene assigned.

Sphingolipid metabolism
- 2-Undecanone + Oleoyl-CoA → Collagen type VII + CoA in the r0. Ceramide synthase (CerS) (EC 2.3.1.24), no gene assigned.
- Collagen type VII + 2 Phytol + O2 + 2 H+ → 1-Alcohol + 2 Maleate + 2 H2O in the r0. Dihydroceramide desaturase (DEGS) (EC 1.14.19.17), no gene assigned.

Insect hormone biosynthesis
- (2E,6E)-Farnesal + NAD + H2O → (2E,6E)-Farnesoate + NADH + 2 H+ in the cytosol. NAD+-dependent (2E,6E)-farnesal dehydrogenase (EC 1.2.1.94), no gene assigned.